Path2Models BMID000000142257: C5-Branched dibasic acid metabolism
Organism: Alteromonas macleodii AltDE1
5 reactions and 8 genes.
The model assigns no subsystems; reactions are grouped by the KEGG pathway of their KEGG reaction, so a group may be only a fragment of its pathway. Arrows are two-way because the pipeline did not curate directions.

1. R03898 (MNXR15483_i), EC 4.2.1.35
   H2O + citraconate(2-) <-> D-erythro-3-methylmalate(2-)  (intracellular)
   Genes: amad1_04555 or amad1_04560

2. (2R,3S)-3-methylmalate:NAD+ oxidoreductase (MNXR14719_i), EC 1.1.1.85, 1.1.1.n5
   NADH(2-) + CO(2) + 2-oxobutanoate <-> D-erythro-3-methylmalate(2-) + NAD(+)  (intracellular)
   Genes: amad1_04565

3. (R)-2-Methylmalate hydro-lyase (MNXR7636_i), EC 4.2.1.35
   H2O + citraconate(2-) <-> D-citramalate(2-)  (intracellular)
   Genes: amad1_04555 or amad1_04560

4. pyruvate:pyruvate acetaldehydetransferase (decarboxylating) (MNXR392_i), EC 2.2.1.6, 4.1.3.18
   H(+) + 2 pyruvate <-> CO(2) + 2-acetyllactate  (intracellular)
   Genes: amad1_02530 or amad1_02535 or amad1_18750

5. Itaconate:CoA ligase (ADP-forming) (MNXR3139_i), EC 6.2.1.5
   CoA + itaconate(2-) + ATP <-> itaconyl-CoA(5-) + ADP + phosphate  (intracellular)
   Genes: amad1_10310 or amad1_10315

Genes: amad1_04555, amad1_04560, amad1_04565, amad1_02530, amad1_02535, amad1_18750, amad1_10310, amad1_10315